One subsystem of 2702.97 (emmamglass/bacterialvaginosis_interactions), a genome-scale metabolic model of Gardnerella vaginalis: 7 reactions and 6 genes.
The model file names no subsystems; reactions are grouped by the subsystem or pathway that their identifiers have in BiGG, VMH, KEGG or MetaCyc, so a group may be only a fragment of its pathway.
The model names genes by KEGG entries, such as tts:Ththe16_1193. These are probably homologs, not this organism's own genes.

1. Phsophatidyl-L-serine carboxy-lyase, EC 4.1.1.65
   ps_BS + H+ <=> Phosphatidylethanolamine + CO2  (cytosol)
   Genes: tts:Ththe16_1193

2. 1.1.1.8-RXN, EC 1.1.1.94
   NAD + Glycerol-3-phosphate <=> NADH + H+ + Glycerone-phosphate  (cytosol)
   Genes: gvg:HMPREF0421_20312

3. Glycerol-3-Phosphate Dehydrogenase (Nad(P)+)-(Nadp), EC 1.1.1.94
   NADP + Glycerol-3-phosphate <=> NADPH + H+ + Glycerone-phosphate  (cytosol)
   Genes: gvg:HMPREF0421_20312

4. CTP:phosphatidate cytidyltransferase, EC 2.7.7.41
   CTP + 1,2-diacyl-sn-glycerol 3-phosphate <=> PPi + CDP-diacylglycerol  (cytosol)
   Genes: gvg:HMPREF0421_20811

5. CDPdiacylglycerol:sn-glycerol-3-phosphate 3-phosphatidyltransferase, EC 2.7.8.5
   Glycerol-3-phosphate + CDP-diacylglycerol <=> CMP + Phosphatidylglycerophosphate + H+  (cytosol)
   Genes: gvg:HMPREF0421_20860 or gvg:HMPREF0421_20870

6. Cdp-Diacylglycerol:Phosphatidylglycerol 3-Phosphatidyltransferase, EC 2.7.8.-
   Phosphatidylglycerol + CDP-diacylglycerol <=> Cardiolipin + CMP + H+  (cytosol)
   Genes: gvg:HMPREF0421_20814

7. CTP:sn-glycerol-3-phosphate cytidylyltransferase, EC 2.7.7.39
   CTP + Glycerol-3-phosphate <=> PPi + CDPglycerol  (cytosol)

Genes: tts:Ththe16_1193, gvg:HMPREF0421_20860, gvg:HMPREF0421_20870, gvg:HMPREF0421_20814, gvg:HMPREF0421_20312, gvg:HMPREF0421_20811

Subsystem: Glycerophospholipid metabolism